1437453.6 (emmamglass/ProbioticsAndWomensHealth): Purine metabolism
Organism: Streptomyces leeuwenhoekii
94 reactions and 169 genes.
The model file names no subsystems; reactions are grouped by the subsystem or pathway that their identifiers have in BiGG, VMH, KEGG or MetaCyc, so a group may be only a fragment of its pathway.
The model names genes by KEGG entries, such as scw:TU94_06240. These are probably homologs, not this organism's own genes.

- 5-Amino-4-imidazolecarboxyamide + PRPP -> AICAR + PPi + H+ in the cytosol. 1-(5'-Phosphoribosyl)-5-Amino-4-Imidazolecarboxamide:Pyrophosphate Phosphoribosyltransferase (EC 2.4.2.7), encoded by scw:TU94_06240 or syf:Synpcc7942_2454.
- 10-Formyltetrahydrofolate + AICAR <-> FAICAR + Tetrahydrofolate in the cytosol. 10-Formyltetrahydrofolate:5'-phosphoribosyl-5-amino-4- (EC 2.1.2.3), encoded by sle:sle_28620.
- 10-Formyltetrahydrofolate + GAR <-> H+ + Tetrahydrofolate + N-Formyl-GAR in the cytosol. Phosphoribosylglycinamide Formyltransferase (EC 2.1.2.2), encoded by sle:sle_28630 or ssan:NX02_14290.
- N-Formyl-GAR + H2O + ATP + L-Glutamine -> 5'-Phosphoribosylformylglycinamidine + ADP + Phosphate + L-Glutamate + H+ in the cytosol. Phosphoribosylformylglycinamidine Synthase (EC 6.3.5.3), encoded by opr:Ocepr_0685 or taci:TDSAC_1210 or hco:LOKO_01542.
- ATP + 5'-Phosphoribosylformylglycinamidine <-> ADP + Phosphate + H+ + AIR in the cytosol. Phosphoribosylformylglycinamidine Cyclo-Ligase (EC 6.3.3.1), encoded by sle:sle_37530.
- AIR + ATP + H2CO3 -> 5-phosphoribosyl-5-carboxyaminoimidazole + ADP + Phosphate + 2 H+ in the cytosol. 5-Amino-1-(5-Phospho-D-Ribosyl)Imidazole:Carbon-Dioxide Ligase (Adp-Forming) (EC 6.3.4.18), encoded by sle:sle_42150.
- FAICAR -> H2O + IMP in the cytosol. IMP 1,2-hydrolase (decyclizing) (EC 2.1.2.3, 3.5.4.10), encoded by sle:sle_28620.
- IMP + H2O + NAD <-> XMP + NADH + H+ in the cytosol. IMP dehydrogenase (EC 1.1.1.205), encoded by tpr:Tpau_0906 or sle:sle_29010 or ttd:A3L14_01315 or sle:sle_56410 or sle:sle_29000 or smav:CFF01_12980 or cau:Caur_0616.
- H2O + XMP -> Phosphate + Xanthosine in the cytosol. Xanthosine 5'-Phosphate Phosphohydrolase (EC 3.1.3.5), encoded by gln:F1C58_15010 or bana:BARAN1_0251 or hyz:AXW84_09090 or six:BSY16_3874 or sle:sle_38050 or fpla:A4U99_16375 or pvo:PVOR_03923.
- H2O + Xanthosine <-> D-Ribose + XAN in the cytosol. RXN0-363 (EC 3.2.2.1, 3.2.2.8), encoded by afs:AFR_15095.
- XAN + Ribose 1-phosphate -> Xanthosine + Phosphate in the cytosol. Xanthosine:Orthophosphate Ribosyltransferase (EC 2.4.2.-, 2.4.2.1), encoded by sle:sle_27600.
- H2O + NAD + XAN <-> Urate + NADH + H+ in the cytosol. Xanthine Dehydrogenase (EC 1.1.1.204, 1.17.1.4), encoded by sle:sle_04640 or sle:sle_04630 or daf:Desaf_2030 or fgi:OP10G_0674 or sle:sle_59610 or bce:BC3165 or sle:sle_04650 or mrb:Mrub_1453 or sle:sle_59600 or scw:TU94_04435.
- NADH + O2 + H+ + Urate -> H2O + NAD + 5-Hydroxyisourate in the cytosol. Urate,Nadh:Oxygen Oxidoreductase (5-Hydroxyisourate Forming) (EC 1.14.13.113), encoded by mau:Micau_1147 or sbh:SBI_06117 or gmr:GmarT_00540 or chrb:DK843_02570 or plk:CIK06_06000 or cfus:CYFUS_007428.
- 5-Hydroxyisourate + H2O <-> 5-Hydroxy-2-oxo-4-ureido-2,5-dihydro-1H-imidazole-5-carboxylate + H+ in the cytosol. Hydroxyisourate Hydrolase (EC 3.5.2.17), encoded by sle:sle_14690 or mio:AOA12_20865.
- H+ + 5-Hydroxy-2-oxo-4-ureido-2,5-dihydro-1H-imidazole-5-carboxylate -> Allantoin + CO2 in the cytosol. Allantoin Synthetase (EC 4.1.1.-), encoded by sle:sle_14700 or scw:TU94_20305.
- Allantoin <-> (R)-Allantoin in the cytosol. (S)(+)-Allantoin racemase (EC 5.1.99.3), encoded by sle:sle_67030.
- H2O + O2 + Urate -> H2O2 + 5-Hydroxyisourate in the cytosol. URATE-OXIDASE-RXN (EC 1.7.3.3), encoded by sle:sle_14680.
- H2O + NAD + HYXN <-> NADH + H+ + XAN in the cytosol. Hypoxanthine:Nad+ Oxidoreductase (EC 1.17.1.4), encoded by sle:sle_04640 or sle:sle_04630 or daf:Desaf_2030 or fgi:OP10G_0674 or sle:sle_59610 or bce:BC3165 or sle:sle_04650 or mrb:Mrub_1453 or sle:sle_59600 or scw:TU94_04435.
- PRPP + XAN -> PPi + H+ + XMP in the cytosol. Xmp:Pyrophosphate Phosphoribosyltransferase (EC 2.4.2.22, 2.4.2.8), encoded by nsa:Nitsa_1701 or scw:TU94_14930.
- ATP + NH3 + XMP -> PPi + AMP + 3 H+ + GMP in the cytosol. Gmp Synthetase (EC 6.3.4.1, 6.3.5.2), encoded by sle:sle_28890.
- H2O + GMP <-> Phosphate + Guanosine in the cytosol. 5'-AMP nucleotidase (EC 3.1.3.5), encoded by gln:F1C58_15010 or bana:BARAN1_0251 or hyz:AXW84_09090 or six:BSY16_3874 or sle:sle_38050 or fpla:A4U99_16375 or pvo:PVOR_03923.
- H2O + Guanosine <-> Guanine + beta-D-Ribofuranose in the cytosol. Guanosine ribohydrolase (EC 3.2.2.1), encoded by afs:AFR_15095.
- Guanine + PRPP -> GMP + PPi + H+ in the cytosol. Diphosphate 5-Phospho-Alpha-D-Ribosyltransferase (EC 2.4.2.22, 2.4.2.7, 2.4.2.8), encoded by scw:TU94_06240 or nsa:Nitsa_1701 or syf:Synpcc7942_2454 or scw:TU94_14930.
- ATP + H+ + GMP <-> ADP + GDP in the cytosol. Guanylate Kinase (EC 2.7.4.8), encoded by sle:sle_56300 or psuf:A1sIA56_03455.
- deoxyribose-1-phosphate + Guanine -> Deoxyguanosine + Phosphate in the cytosol. Deoxyguanosine:orthophosphate ribosyltransferase (EC 2.4.2.1, 2.4.2.4), encoded by sle:sle_27600.
- H2O + dGTP <-> Triphosphate + Deoxyguanosine + H+ in the cytosol. dGTP triphosphohydrolase (EC 3.1.5.1), encoded by sle:sle_47420.
- Guanine + Ribose 1-phosphate -> Guanosine + Phosphate in the cytosol. Purine Nucleoside Phosphorylase (EC 2.4.2.1, 2.4.2.15), encoded by sle:sle_27600.
- H2O + H+ + Guanine -> NH3 + XAN in the cytosol. Guanine Deaminase (EC 3.5.4.3), encoded by bse:Bsel_0248.
- H2O + Inosine <-> HYXN + beta-D-Ribofuranose in the cytosol. Inosinase (EC 3.2.2.1, 3.2.2.2), encoded by afs:AFR_15095.
- HYXN + Ribose 1-phosphate -> Inosine + Phosphate in the cytosol. Inosine:Phosphate Alpha-D-Ribosyltransferase (EC 2.4.2.1, 2.4.2.15), encoded by sle:sle_27600.
- H2O + H+ + Adenosine <-> NH3 + Inosine in the cytosol. Adenosine Deaminase (EC 3.5.4.4), encoded by sle:sle_29930 or sle:sle_46880 or sle:sle_57540 or sle:sle_27760 or ase:ACPL_5523 or sle:sle_64740.
- H2O + IMP <-> Phosphate + Inosine in the cytosol. 5'-AMP nucleotidase (EC 3.1.3.5, 3.1.3.99), encoded by gln:F1C58_15010 or bana:BARAN1_0251 or hyz:AXW84_09090 or six:BSY16_3874 or sle:sle_38050 or fpla:A4U99_16375 or pvo:PVOR_03923.
- HYXN + deoxyribose-1-phosphate -> Deoxyinosine + Phosphate in the cytosol. Deoxyinosine:orthophosphate ribosyltransferase (EC 2.4.2.1, 2.4.2.4), encoded by sle:sle_27600.
- H2O + H+ + Deoxyadenosine <-> NH3 + Deoxyinosine in the cytosol. Deoxyadenosine Aminohydrolase (EC 3.5.4.4), encoded by sle:sle_29930 or sle:sle_46880 or sle:sle_57540 or sle:sle_27760 or ase:ACPL_5523 or sle:sle_64740.
- PRPP + HYXN -> PPi + H+ + IMP in the cytosol. Hypoxanthine Phosphoribosyltransferase (EC 2.4.2.8), encoded by scw:TU94_14930.
- GTP + L-Aspartate + IMP -> Adenylosuccinate + Phosphate + GDP + 2 H+ in the cytosol. ADENYLOSUCCINATE-SYNTHASE-RXN (EC 6.3.4.4), encoded by scw:TU94_15540.
- Adenylosuccinate <-> AMP + Fumarate in the cytosol. 6-N-(1,2-dicarboxyethyl)AMP AMP-lyase (EC 4.3.2.2), encoded by splu:LK06_002835 or sle:sle_58140.
- SAICAR <-> Fumarate + AICAR in the cytosol. 6-N-(1,2-Dicarboxyethyl)Amp Amp-Lyase (EC 4.3.2.2), encoded by splu:LK06_002835 or sle:sle_58140.
- H2O + Adenosine <-> Adenine + beta-D-Ribofuranose in the cytosol. N-Ribosyladenine Ribohydrolase (EC 3.2.2.1, 3.2.2.7), encoded by afs:AFR_15095.
- PRPP + Adenine -> PPi + AMP + H+ in the cytosol. ADENPRIBOSYLTRAN-RXN (EC 2.4.2.7, 2.4.2.8), encoded by scw:TU94_06240 or syf:Synpcc7942_2454 or scw:TU94_14930.
- Adenosine + Phosphate <-> Adenine + Ribose 1-phosphate in the cytosol. Purine Nucleoside Phosphorylase (EC 2.4.2.1), encoded by sle:sle_27600.
- Adenine + deoxyribose-1-phosphate -> Deoxyadenosine + Phosphate in the cytosol. Deoxyadenosine:orthophosphate ribosyltransferase (EC 2.4.2.1), encoded by sle:sle_27600.
- H2O + AMP <-> alpha-D-Ribose 5-phosphate + Adenine in the cytosol. Amp Phosphoribohydrolase (EC 3.2.2.4), encoded by plu:plu0661.
- H2O + ATP + L-Glutamine + XMP -> PPi + AMP + L-Glutamate + 3 H+ + GMP in the cytosol. GMP synthase (EC 6.3.5.2), encoded by sle:sle_28890.
- ATP -> cAMP + PPi + H+ in the cytosol. Adenylate Cyclase, Nucleus (EC 4.6.1.1), encoded by oni:Osc7112_5109 or rbm:TEF_07415 or ter:Tery_3412 or mtun:MTUNDRAET4_3141 or sle:sle_27480 or bof:FQV39_14950 or rhl:LPU83_pLPU83d0820 or lmay:DPV73_12440 or beba:BWI17_10595 or blas:BSY18_1805 or mmic:RN08_1798 or nog:GKE62_03970 or oxy:HCG48_07820 or age:AA314_05777 or dat:HRM2_24460 or sok:D0B54_20820 or oni:Osc7112_3985 or mfu:LILAB_09385 or mye:AB431_10195 or bte:BTH_I0615 or ssan:NX02_18145 or spkc:KC8_06955 or fri:FraEuI1c_6737 or bof:FQV39_14725 or noh:G5V57_28390 or lfs:HFV01_24045 or aba:Acid345_2395 or beba:BWI17_07395 or hhg:XM38_018220 or arp:NIES39_E02730 or sit:TM1040_2654 or emx:FKV68_21460 or rga:RGR602_CH00817 or fre:Franean1_6440 or obg:Verru16b_02434.
- H2O + cAMP -> AMP + H+ in the cytosol. Adenosine 3',5'-Phosphate 5'-Nucleotidohydrolase, Nucleus (EC 3.1.4.17, 3.1.4.53), encoded by ccoh:SAMEA4530647_0482 or sami:SAMIE_1025460 or ntp:CRH09_34615 or rfs:C1I64_15250 or fsy:FsymDg_3445.
- GTP -> cGMP + PPi + H+ in the cytosol. Guanylate Cyclase, Nucleus (EC 4.6.1.1, 4.6.1.2), encoded by oni:Osc7112_5109 or rbm:TEF_07415 or ter:Tery_3412 or mtun:MTUNDRAET4_3141 or sle:sle_27480 or bof:FQV39_14950 or rhl:LPU83_pLPU83d0820 or lmay:DPV73_12440 or beba:BWI17_10595 or blas:BSY18_1805 or mmic:RN08_1798 or nog:GKE62_03970 or oxy:HCG48_07820 or age:AA314_05777 or dat:HRM2_24460 or sok:D0B54_20820 or oni:Osc7112_3985 or mfu:LILAB_09385 or mye:AB431_10195 or bte:BTH_I0615 or ssan:NX02_18145 or spkc:KC8_06955 or fri:FraEuI1c_6737 or bof:FQV39_14725 or noh:G5V57_28390 or lfs:HFV01_24045 or aba:Acid345_2395 or beba:BWI17_07395 or hhg:XM38_018220 or arp:NIES39_E02730 or sit:TM1040_2654 or emx:FKV68_21460 or rga:RGR602_CH00817 or fre:Franean1_6440 or obg:Verru16b_02434.
- GDP + Phosphoenolpyruvate + H+ <-> Pyruvate + GTP in the cytosol. GTP:pyruvate 2-O-phosphotransferase (EC 2.7.1.40), encoded by sle:sle_22350 or sle:sle_51250.
- dGDP + Phosphoenolpyruvate + H+ <-> dGTP + Pyruvate in the cytosol. dATP:pyruvate O2-phosphotransferase (EC 2.7.1.40), encoded by sle:sle_22350 or sle:sle_51250.
- dADP + Phosphoenolpyruvate + H+ <-> dATP + Pyruvate in the cytosol. dATP:pyruvate 2-O-phosphotransferase (EC 2.7.1.40), encoded by sle:sle_22350 or sle:sle_51250.
- ATP + dADP <-> ADP + dATP in the cytosol. Dadp Phosphotransferase (EC 2.7.4.6), encoded by sle:sle_46270.
- H2O + dGTP -> dGMP + PPi + 2 H+ in the cytosol. 2'-Deoxyguanosine 5'-triphosphate diphosphohydrolase (EC 3.6.1.-, 3.6.1.19), encoded by sle:sle_41770 or cst:CLOST_0588 or sle:sle_43690.
- H2O + dGMP -> Phosphate + Deoxyguanosine in the cytosol. 2'-Deoxyguanosine 5'-monophosphate phosphohydrolase (EC 3.1.3.5), encoded by gln:F1C58_15010 or bana:BARAN1_0251 or hyz:AXW84_09090 or six:BSY16_3874 or sle:sle_38050 or fpla:A4U99_16375 or pvo:PVOR_03923.
- ATP + H+ + dGMP <-> ADP + dGDP in the cytosol. Dgmp Phosphotransferase (EC 2.7.4.12, 2.7.4.8), encoded by sle:sle_56300 or psuf:A1sIA56_03455.
- GDP + trdrd <-> H2O + dGDP + trdox in the cytosol. 2'-Deoxyguanosine 5'-diphosphate:oxidized-thioredoxin (EC 1.17.4.1), encoded by sle:sle_25140 or sle:sle_25130 or mkr:MKOR_38700 or oat:OAN307_c37770 or sle:sle_18670 or nno:NONO_c67650.
- ATP + dGDP <-> ADP + dGTP in the cytosol. Dgdp Phosphotransferase (EC 2.7.4.6), encoded by sle:sle_46270.
- ADP + trdrd <-> H2O + dADP + trdox in the cytosol. 2'-Deoxyadenosine 5'-diphosphate:oxidized-thioredoxin (EC 1.17.4.1), encoded by sle:sle_25140 or sle:sle_25130 or mkr:MKOR_38700 or oat:OAN307_c37770 or sle:sle_18670 or nno:NONO_c67650.
- dAMP + ATP + H+ <-> ADP + dADP in the cytosol. Atp:Damp Phosphotransferase (EC 2.7.4.11, 2.7.4.3), encoded by sle:sle_29430.
- APS + PPi -> Sulfate + ATP in the cytosol. Sulfate Adenylyltransferase (EC 2.7.7.4), encoded by pmob:HG718_01310 or sle:sle_15770 or sle:sle_15780 or rpc:RPC_4017 or sno:Snov_3279 or fer:FNB15_04195 or csph:CSPHI_11060 or rop:ROP_09870 or cad:Curi_c25190.
- ATP + APS <-> 3-phosphoadenylylsulfate + ADP + H+ in the cytosol. Adenylylsulfate Kinase (EC 2.7.1.25), encoded by pmob:HG718_01310 or rpc:RPC_4017 or sno:Snov_3279 or fer:FNB15_04195 or rop:ROP_09870 or sle:sle_15760 or cad:Curi_c25190.
- ATP + AMP + H+ <-> 2 ADP in the cytosol. Adenylokinase (EC 2.7.4.3), encoded by sle:sle_29430.
- H2O + GTP -> PPi + 2 H+ + GMP in the cytosol. GTP diphosphohydrolase (diphosphate-forming) (EC 3.6.1.19, 3.6.1.8), encoded by sle:sle_41770 or cst:CLOST_0588 or sle:sle_43690.
- H2O + ATP -> ADP + Phosphate + H+ in the cytosol. 3.6.4.9-RXN (EC 3.6.1.15, 3.6.1.3, 3.6.1.5), encoded by coh:EAV92_14570 or sle:sle_60570 or ccap:AES38_04740 or aaxa:NCTC10138_00241 or abu:Abu_0480 or dml:Dmul_31110 or sle:sle_45090 or rmr:Rmar_2454 or rub:GBA63_18945 or ain:Acin_0797.
- 5'-Phosphoribosyl-4-carboxy-5-aminoimidazole + ATP + L-Aspartate -> SAICAR + ADP + Phosphate + 2 H+ in the cytosol. Phosphoribosylaminoimidazole-Succinocarboxamide Synthetase (EC 6.3.2.6), encoded by pra:PALO_01055 or sle:sle_37400.
- ADPribose + H2O -> AMP + 2 H+ + ribose-5-phosphate in the cytosol. Adp-Ribose Pyrophosphatase (EC 3.6.1.-, 3.6.1.13, 3.6.1.21), encoded by scu:SCE1572_14070 or gsb:GSUB_03305 or tjr:TherJR_1336 or rle:RL1593 or noa:BKM31_51680.
- H2O + AMP -> Phosphate + Adenosine in the cytosol. 5'-Nucleotidase (EC 3.1.3.5), encoded by gln:F1C58_15010 or bana:BARAN1_0251 or hyz:AXW84_09090 or six:BSY16_3874 or sle:sle_38050 or fpla:A4U99_16375 or pvo:PVOR_03923.
- ATP + Adenosine -> ADP + AMP + H+ in the cytosol. ADENOSINE-KINASE-RXN (EC 2.7.1.20, 2.7.1.74), encoded by sle:sle_49810.
- H2O + dAMP -> Phosphate + Deoxyadenosine in the cytosol. 2'-Deoxyadenosine 5'-monophosphate phosphohydrolase (EC 3.1.3.5), encoded by gln:F1C58_15010 or bana:BARAN1_0251 or hyz:AXW84_09090 or six:BSY16_3874 or sle:sle_38050 or fpla:A4U99_16375 or pvo:PVOR_03923.
- ATP + GTP <-> AMP + 2 H+ + Guanosine 5'-triphosphate,3'-diphosphate in the cytosol. Gtp Diphosphokinase (EC 2.7.6.5), encoded by sle:sle_18770 or sle:sle_55980 or mcab:HXZ27_20005 or lyj:FKV23_02850.
- Guanosine 5'-triphosphate,3'-diphosphate + H2O -> Guanosine 3',5'-bis(diphosphate) + Phosphate + H+ in the cytosol. Guanosine-5'-Triphosphate,3'-Diphosphate Pyrophosphatase (EC 3.6.1.11, 3.6.1.40), encoded by sle:sle_31800 or sle:sle_41840 or teh:GKE56_16120 or sle:sle_05220.
- H2O + Guanosine 3',5'-bis(diphosphate) -> PPi + GDP in the cytosol. Guanosine-3',5'-bis(diphosphate) 3'-pyrophosphohydrolase (EC 3.1.7.2), encoded by sle:sle_18770 or sle:sle_55980 or mcab:HXZ27_20005 or lyj:FKV23_02850 or sle:sle_33260.
- XppppX + H2O -> H+ + XMP + XTP in the cytosol. P1,P4-Bis(5'-nucleosyl)-tetraphosphate nucleotidohydrolase (EC 3.6.1.17), encoded by cpau:EHF44_10220.
- XTP + H2O -> PPi + 2 H+ + XMP in the cytosol. XTP pyrophosphohydrolase (EC 3.6.1.-, 3.6.1.19, 3.6.1.66), encoded by sle:sle_41770 or cst:CLOST_0588 or sle:sle_43690.
- GppppG + H2O -> GTP + H+ + GMP in the cytosol. Bis(5'-Nucleosyl)-Tetraphosphatase (Asymmetrical) (EC 3.6.1.17), encoded by cpau:EHF44_10220.
- ATP + APS -> Sulfate + H+ + AppppA in the cytosol. APS:ATP adenylyltransferase (EC 2.7.7.53), encoded by sle:sle_55810 or salo:EF888_12865.
- AppppA + H2O <-> ATP + AMP + H+ in the cytosol. P1,P4-Bis(5'-Adenosyl)-Tetraphosphate Adenylohydrolase (EC 3.6.1.17, 3.6.1.61), encoded by cpau:EHF44_10220.
- H2O + AppppA <-> 2 ADP in the cytosol. Bis(5'-Nucleosyl)-Tetraphosphatase (Symmetrical) (EC 3.6.1.41), encoded by achb:DVB37_13530 or bha:BH2845.
- ATP + ADP -> Phosphate + H+ + AppppA in the cytosol. ADP:ATP adenylyltransferase (EC 2.7.7.53), encoded by sle:sle_55810 or salo:EF888_12865.
- ATP + IDP <-> ADP + ITP in the cytosol. ATP:IDP phosphotransferase (EC 2.7.4.6), encoded by sle:sle_46270.
- H2O + ITP -> PPi + 2 H+ + IMP in the cytosol. Inosine 5'-triphosphate pyrophosphohydrolase (EC 3.6.1.-, 3.6.1.19, 3.6.1.8), encoded by sle:sle_41770 or cst:CLOST_0588 or sle:sle_43690.
- ->. ATP:ADP phosphatransferase, encoded by sle:sle_46270. Closed in the default model.
- ATP + GDP <-> ADP + GTP in the cytosol. Gdp Phosphotransferase (EC 2.7.4.6), encoded by sle:sle_46270.
- dIDP + ATP <-> dITP + ADP in the cytosol. Atp:Didp Phosphotransferase (EC 2.7.4.6), encoded by sle:sle_46270.
- dITP + H2O -> dIMP + PPi + 2 H+ in the cytosol. 2'-Deoxyinosine-5'-triphosphate pyrophosphohydrolase (EC 3.6.1.-, 3.6.1.19), encoded by sle:sle_41770 or cst:CLOST_0588 or sle:sle_43690.
- (S)-(+)-allantoin + H2O -> Allantoate + H+ in the cytosol. Allantoinase (EC 3.5.2.5), encoded by sle:sle_14350.
- H2O + Allantoate <-> Urea + Ureidoglycolate in the cytosol. Allantoate Amidinohydrolase (EC 3.5.3.4), encoded by sle:sle_14340.
- Ureidoglycolate <-> Glyoxalate + Urea in the cytosol. Ureidoglycolase (EC 4.3.2.3), encoded by aaa:Acav_1666 or bgd:bgla_2g01730.
- 5'-Phosphoribosyl-4-carboxy-5-aminoimidazole -> H+ + 5-phosphoribosyl-5-carboxyaminoimidazole in the cytosol. 5-carboxyamino-1-(5-phospho-D-ribosyl)imidazole carboxymutase (EC 5.4.99.18), encoded by sle:sle_42160 or max:MMALV_00360.
- 2',3'-Cyclic GMP + H2O <-> Gp + H+ in the cytosol. 2',3'-Cyclic GMP 3'-nucleotidohydrolase (EC 3.1.4.16), encoded by sle:sle_51240 or pvo:PVOR_03923.
- H2O + Gp -> Phosphate + Guanosine in the cytosol. 3'-nucleotidase (GMP) (EC 3.1.3.6), encoded by sle:sle_51240 or pvo:PVOR_03923.
- 2',3'-Cyclic AMP + H2O <-> 3'-AMP + H+ in the cytosol. 2',3'-Cyclic AMP 3'-nucleotidohydrolase (EC 3.1.4.16), encoded by sle:sle_51240 or pvo:PVOR_03923.
- H2O + 3'-AMP -> Phosphate + Adenosine in the cytosol. 3'-Adenosine monophosphate phosphohydrolase (EC 3.1.3.6), encoded by sle:sle_51240 or pvo:PVOR_03923.
- H2O + L-Glutamine + PRPP -> PPi + L-Glutamate + H+ + 5-Phosphoribosylamine in the cytosol. Glutamine Ribosylpyrophosphate 5-Phosphate Amidotransferase (EC 2.4.2.14), encoded by sle:sle_37520.
- 5-Phosphoribosylamine + ATP + Glycine -> GAR + ADP + Phosphate + H+ in the cytosol. Phosphoribosylglycinamide Synthetase (EC 6.3.4.13), encoded by sle:sle_37370.